Ethylbenzene degradation in Methylobacterium extorquens (strain DSM 5838 / DM4)
Subsystem of Path2Models BMID000000140654, a genome-scale metabolic model of Methylobacterium extorquens (strain DSM 5838 / DM4). It holds 1 reaction and 1 gene.
The model assigns no subsystems; reactions are grouped by the KEGG pathway of their KEGG reaction, so a group may be only a fragment of its pathway. Arrows are two-way because the pipeline did not curate directions.

- H(+) + NADH(2-) + ethylbenzene + dioxygen ⇌ cis-1,2-dihydro-3-ethylcatechol + NAD(+) in the intracellular. R05440 (EC 1.14.12.-), encoded by METD_RS04940 [METDI1124].